KBase model GCF_000222485.1: Citrate cycle (TCA cycle)
Organism: Cyclobacterium marinum DSM 745
11 reactions and 13 genes.
The model file names no subsystems; reactions are grouped by the subsystem or pathway that their identifiers have in BiGG, VMH, KEGG or MetaCyc, so a group may be only a fragment of its pathway.

- NAD + L-Malate <-> NADH + Oxaloacetate + H+ in the cytosol. (S)-malate:NAD+ oxidoreductase (EC 1.1.1.299, 1.1.1.37), encoded by (CYCMA_RS04260 and CYCMA_RS06185) or CYCMA_RS11815.
- H2O + Acetyl-CoA + Oxaloacetate -> CoA + H+ + Citrate in the cytosol. acetyl-CoA:oxaloacetate C-acetyltransferase (thioester-hydrolysing) (EC 2.3.3.1, 2.3.3.16, 2.3.3.3), encoded by CYCMA_RS23335.
- Citrate <-> H2O + cis-Aconitate in the cytosol. citrate hydro-lyase (cis-aconitate-forming) (EC 4.2.1.3, 4.2.1.4), encoded by CYCMA_RS12315 or CYCMA_RS01680.
- Isocitrate <-> H2O + cis-Aconitate in the cytosol. isocitrate hydro-lyase (cis-aconitate-forming) (EC 4.2.1.3), encoded by CYCMA_RS12315 or CYCMA_RS01680.
- ATP + CoA + Succinate <-> ADP + Phosphate + Succinyl-CoA in the cytosol. Succinate:CoA ligase (ADP-forming) (EC 6.2.1.5), encoded by CYCMA_RS00065 and CYCMA_RS22960.
- Succinyl-CoA + Dihydrolipoamide <-> CoA + S-Succinyldihydrolipoamide in the cytosol. succinyl-CoA:enzyme N6-(dihydrolipoyl)lysine S-succinyltransferase (EC 2.3.1.61), encoded by CYCMA_RS12365.
- Lipoamide + 3-Carboxy-1-hydroxypropyl-ThPP <-> TPP + S-Succinyldihydrolipoamide in the cytosol. 3-Carboxy-1-hydroxypropyl-ThPP:lipoamde (EC 1.2.4.2), encoded by CYCMA_RS12370.
- 2-Oxoglutarate + TPP + H+ -> CO2 + 3-Carboxy-1-hydroxypropyl-ThPP in the cytosol. 2-Oxoglutarate:Thiamin diphosphate 2-oxidoreductase(decarboxylating (EC 1.2.4.2), encoded by CYCMA_RS12370.
- L-Malate <-> H2O + Fumarate in the cytosol. (S)-malate hydro-lyase (fumarate-forming) (EC 4.2.1.2), encoded by CYCMA_RS05115.
- NADP + Isocitrate <-> NADPH + H+ + Oxalosuccinate in the cytosol. Isocitrate:NADP+ oxidoreductase (decarboxylating) (EC 1.1.1.42), encoded by CYCMA_RS02205 and CYCMA_RS09270.
- H+ + Oxalosuccinate -> CO2 + 2-Oxoglutarate in the cytosol. oxalosuccinate carboxy-lyase (2-oxoglutarate-forming) (EC 1.1.1.42, 4.1.1.-), encoded by CYCMA_RS02205 and CYCMA_RS09270.